EMBL GEMs Corynebacterium aurimucosum ATCC 700975: Carbohydrates and related molecules
Organism: Corynebacterium aurimucosum ATCC 700975
4 reactions and 1 gene.
The model file names no subsystems; reactions are grouped by the subsystem or pathway that their identifiers have in BiGG, VMH, KEGG or MetaCyc, so a group may be only a fragment of its pathway.

1. Aldehyde dehydrogenase  propanal  NAD (ALDD3)
   H2O + NAD+ + Propanal => 2 H+ + NADH + Propionate (n-C3:0)  (cytosol)
   Genes: CAURI_RS13000

2. FORAMD, EC 3.5.1.49
   H2O + Formamide => Formate + Ammonium  (cytosol)

3. Gluconokinase (GNKr), EC 2.7.1.12
   ATP + D Gluconate => 6-Phospho-D-gluconate + ADP + H+  (cytosol)

4. Inositol catabolic reactions  lumped (INSCR)
   ATP + 2-Inosose => ADP + Dihydroxyacetone phosphate + 2 H+ + Malonate semialdehyde  (cytosol)